One subsystem of SRR9206405.asm1 (Gibbons-Lab/2021_microbiome_course_data), a genome-scale metabolic model of an organism or community that the file does not name: 4 reactions and 5 genes.
The model file names no subsystems; reactions are grouped by the subsystem or pathway that their identifiers have in BiGG, VMH, KEGG or MetaCyc, so a group may be only a fragment of its pathway.

1. FMN reductase  NADPH dependent
   FMN C17H19N4O9P + H+ + NADPH => Flavin mononucleotide reduced C17H21N4O9P + NADP+  (cytosol)
   Genes: k141_43_205

2. Menaquinol oxidase  71 protons
   2 H+ [cytosol] + Menaquinol 7 [cytosol] + 0.5 O2 [cytosol] => H2O [cytosol] + 2 H+ [extracellular space] + Menaquinone 7 [cytosol]
   Genes: k141_22_57 or (k141_22_306 and k141_22_57)

3. NADH dehydrogenase  Menaquinone 7  no proton
   H+ + Menaquinone 7 + NADH => Menaquinol 7 + NAD+  (cytosol)
   Genes: k141_44_37

4. Nitrate reductase
   2 H+ [cytosol] + Menaquinol 7 [cytosol] + Nitrate [cytosol] => H2O [cytosol] + 2 H+ [extracellular space] + Menaquinone 7 [cytosol] + Nitrite [cytosol]
   Genes: k141_36_59

Subsystem: Membrane bioenergetics